Keratan sulfate degradation in Homo sapiens
Subsystem of blankName (saracardoso/Metabolic_Models), a genome-scale metabolic model of Homo sapiens. It holds 76 reactions and 13 genes.

- H2O + keratan sulfate I → 6-deoxy-L-galactose + keratan sulfate I, degradation product 1 in the extracellular. MAR07373 (EC 3.2.1.51), encoded by FUCA2 or FUCA1.
- H2O + keratan sulfate I → 6-deoxy-L-galactose + keratan sulfate I, degradation product 1 in the lysosome. MAR07375 (EC 3.2.1.51), encoded by FUCA2 or FUCA1.
- H2O + keratan sulfate I, degradation product 1 → [protein]-L-asparagine + keratan sulfate I, degradation product 2 in the lysosome. MAR07376 (EC 3.5.1.26), encoded by AGA.
- H2O + keratan sulfate I, degradation product 2 → keratan sulfate I, degradation product 3 + N-acetylglucosamine in the lysosome. MAR07377 (EC 3.2.1.96), encoded by ENGASE.
- H2O + keratan sulfate I, degradation product 3 → keratan sulfate I, degradation product 4 + N-acetylneuraminate in the lysosome. MAR07378 (EC 3.1.6.4, 3.2.1.18, 3.2.1.23, 3.4.16.5), encoded by CTSA and GALNS and GLB1 and NEU1.
- H2O + keratan sulfate I, degradation product 4 → H+ + keratan sulfate I, degradation product 5 + sulfate in the lysosome. MAR07379 (EC 3.1.6.4, 3.2.1.18, 3.2.1.23, 3.4.16.5), encoded by CTSA and GALNS and GLB1 and NEU1.
- 2 H2O + keratan sulfate I, degradation product 5 → 2 galactose + keratan sulfate I, degradation product 6 in the lysosome. MAR07380 (EC 3.1.6.4, 3.2.1.18, 3.2.1.23, 3.4.16.5), encoded by CTSA and GALNS and GLB1 and NEU1.
- H2O + keratan sulfate I, degradation product 6 → H+ + keratan sulfate I, degradation product 7 + sulfate in the lysosome. MAR07381 (EC 3.1.6.14), encoded by GNS.
- 2 H2O + keratan sulfate I, degradation product 7 → keratan sulfate I, degradation product 8 + 2 N-acetylglucosamine in the lysosome. MAR07383 (EC 3.2.1.52), encoded by HEXB or HEXD or HEXA.
- H2O + keratan sulfate I, degradation product 8 → galactose + keratan sulfate I, degradation product 9 in the lysosome. MAR07384 (EC 3.1.6.4, 3.2.1.18, 3.2.1.23, 3.4.16.5), encoded by CTSA and GALNS and GLB1 and NEU1.
- H2O + keratan sulfate I, degradation product 9 → H+ + keratan sulfate I, degradation product 10 + sulfate in the lysosome. MAR07385 (EC 3.1.6.14), encoded by GNS.
- H2O + keratan sulfate I, degradation product 10 → keratan sulfate I, degradation product 11 + N-acetylglucosamine in the lysosome. MAR07386 (EC 3.2.1.52), encoded by HEXB or HEXD or HEXA.
- H2O + keratan sulfate I, degradation product 11 → galactose + keratan sulfate I, degradation product 12 in the lysosome. MAR07388 (EC 3.1.6.4, 3.2.1.18, 3.2.1.23, 3.4.16.5), encoded by CTSA and GALNS and GLB1 and NEU1.
- H2O + keratan sulfate I, degradation product 12 → H+ + keratan sulfate I, degradation product 13 + sulfate in the lysosome. MAR07389 (EC 3.1.6.14), encoded by GNS.
- H2O + keratan sulfate I, degradation product 13 → keratan sulfate I, degradation product 14 + N-acetylglucosamine in the lysosome. MAR07390 (EC 3.2.1.52), encoded by HEXB or HEXD or HEXA.
- H2O + keratan sulfate I, degradation product 14 → galactose + keratan sulfate I, degradation product 15 in the lysosome. MAR07392 (EC 3.1.6.4, 3.2.1.18, 3.2.1.23, 3.4.16.5), encoded by CTSA and GALNS and GLB1 and NEU1.
- H2O + keratan sulfate I, degradation product 15 → H+ + keratan sulfate I, degradation product 16 + sulfate in the lysosome. MAR07393 (EC 3.1.6.14), encoded by GNS.
- H2O + keratan sulfate I, degradation product 16 → keratan sulfate I, degradation product 17 + N-acetylglucosamine in the lysosome. MAR07394 (EC 3.2.1.52), encoded by HEXB or HEXD or HEXA.
- H2O + keratan sulfate I, degradation product 17 → galactose + keratan sulfate I, degradation product 18 in the lysosome. MAR07396 (EC 3.1.6.4, 3.2.1.18, 3.2.1.23, 3.4.16.5), encoded by CTSA and GALNS and GLB1 and NEU1.
- H2O + keratan sulfate I, degradation product 18 → H+ + keratan sulfate I, degradation product 19 + sulfate in the lysosome. MAR07397 (EC 3.1.6.14), encoded by GNS.
- H2O + keratan sulfate I, degradation product 19 → keratan sulfate I, degradation product 20 + N-acetylglucosamine in the lysosome. MAR07399 (EC 3.2.1.52), encoded by HEXB or HEXD or HEXA.
- H2O + keratan sulfate I, degradation product 20 → galactose + keratan sulfate I, degradation product 21 in the lysosome. MAR07400 (EC 3.1.6.4, 3.2.1.18, 3.2.1.23, 3.4.16.5), encoded by CTSA and GALNS and GLB1 and NEU1.
- H2O + keratan sulfate I, degradation product 21 → H+ + keratan sulfate I, degradation product 22 + sulfate in the lysosome. MAR07401 (EC 3.1.6.14), encoded by GNS.
- H2O + keratan sulfate I, degradation product 22 → keratan sulfate I, degradation product 23 + N-acetylglucosamine in the lysosome. MAR07402 (EC 3.2.1.52), encoded by HEXB or HEXD or HEXA.
- H2O + keratan sulfate I, degradation product 23 → galactose + keratan sulfate I, degradation product 24 in the lysosome. MAR07404 (EC 3.1.6.4, 3.2.1.18, 3.2.1.23, 3.4.16.5), encoded by CTSA and GALNS and GLB1 and NEU1.
- H2O + keratan sulfate I, degradation product 24 → H+ + keratan sulfate I, degradation product 25 + sulfate in the lysosome. MAR07405 (EC 3.1.6.14), encoded by GNS.
- H2O + keratan sulfate I, degradation product 25 → keratan sulfate I, degradation product 26 + N-acetylglucosamine in the lysosome. MAR07406 (EC 3.2.1.52), encoded by HEXB or HEXD or HEXA.
- H2O + keratan sulfate I, degradation product 26 → galactose + keratan sulfate I, degradation product 27 in the lysosome. MAR07408 (EC 3.1.6.4, 3.2.1.18, 3.2.1.23, 3.4.16.5), encoded by CTSA and GALNS and GLB1 and NEU1.
- H2O + keratan sulfate I, degradation product 27 → H+ + keratan sulfate I, degradation product 28 + sulfate in the lysosome. MAR07409 (EC 3.1.6.14), encoded by GNS.
- H2O + keratan sulfate I, degradation product 28 → keratan sulfate I, degradation product 29 + N-acetylglucosamine in the lysosome. MAR07410 (EC 3.2.1.52), encoded by HEXB or HEXD or HEXA.
- H2O + keratan sulfate I, degradation product 29 → galactose + keratan sulfate I, degradation product 30 in the lysosome. MAR07412 (EC 3.1.6.4, 3.2.1.18, 3.2.1.23, 3.4.16.5), encoded by CTSA and GALNS and GLB1 and NEU1.
- H2O + keratan sulfate I, degradation product 30 → H+ + keratan sulfate I, degradation product 31 + sulfate in the lysosome. MAR07413 (EC 3.1.6.14), encoded by GNS.
- H2O + keratan sulfate I, degradation product 31 → keratan sulfate I, degradation product 32 + N-acetylglucosamine in the lysosome. MAR07414 (EC 3.2.1.52), encoded by HEXB or HEXD or HEXA.
- H2O + keratan sulfate I, degradation product 32 → galactose + keratan sulfate I, degradation product 33 in the lysosome. MAR07416 (EC 3.1.6.4, 3.2.1.18, 3.2.1.23, 3.4.16.5), encoded by CTSA and GALNS and GLB1 and NEU1.
- H2O + keratan sulfate I, degradation product 33 → H+ + keratan sulfate I, degradation product 34 + sulfate in the lysosome. MAR07417 (EC 3.1.6.14), encoded by GNS.
- H2O + keratan sulfate I, degradation product 34 → keratan sulfate I, degradation product 35 + N-acetylglucosamine in the lysosome. MAR07419 (EC 3.2.1.52), encoded by HEXB or HEXD or HEXA.
- H2O + keratan sulfate I, degradation product 35 → galactose + keratan sulfate I, degradation product 36 in the lysosome. MAR07420 (EC 3.1.6.4, 3.2.1.18, 3.2.1.23, 3.4.16.5), encoded by CTSA and GALNS and GLB1 and NEU1.
- H2O + keratan sulfate I, degradation product 36 → H+ + keratan sulfate I, degradation product 37 + sulfate in the lysosome. MAR07421 (EC 3.1.6.14), encoded by GNS.
- H2O + keratan sulfate I, degradation product 37 → keratan sulfate I, degradation product 38 + N-acetylglucosamine in the lysosome. MAR07422 (EC 3.2.1.52), encoded by HEXB or HEXD or HEXA.
- H2O + keratan sulfate I, degradation product 38 → galactose + keratan sulfate I, degradation product 39 in the lysosome. MAR07424 (EC 3.1.6.4, 3.2.1.18, 3.2.1.23, 3.4.16.5), encoded by CTSA and GALNS and GLB1 and NEU1.
- H2O + keratan sulfate I, degradation product 39 → keratan sulfate I, degradation product 40 + N-acetylglucosamine in the lysosome. MAR07425 (EC 3.2.1.52), encoded by HEXB or HEXD or HEXA.
- H2O + keratan sulfate I, degradation product 40 → galactose + keratan sulfate I, degradation product 41 in the lysosome. MAR07426 (EC 3.1.6.4, 3.2.1.18, 3.2.1.23, 3.4.16.5), encoded by CTSA and GALNS and GLB1 and NEU1.
- H2O + keratan sulfate I, degradation product 41 → (alpha-D-mannosyl)2-beta-D-mannosyl-N-acetylglucosamine + N-acetylglucosamine in the lysosome. MAR07427 (EC 3.2.1.52), encoded by HEXB or HEXD or HEXA.
- 2 H2O + keratan sulfate I, degradation product 36 → H+ + keratan sulfate I, degradation product 38 + N-acetylglucosamine + sulfate in the lysosome. MAR07423 (EC 3.2.1.52), encoded by HEXB or HEXD or HEXA.
- 2 H2O + keratan sulfate I, degradation product 33 → H+ + keratan sulfate I, degradation product 35 + N-acetylglucosamine + sulfate in the lysosome. MAR07418 (EC 3.2.1.52), encoded by HEXB or HEXD or HEXA.
- 2 H2O + keratan sulfate I, degradation product 30 → H+ + keratan sulfate I, degradation product 32 + N-acetylglucosamine + sulfate in the lysosome. MAR07415 (EC 3.2.1.52), encoded by HEXB or HEXD or HEXA.
- 2 H2O + keratan sulfate I, degradation product 27 → H+ + keratan sulfate I, degradation product 29 + N-acetylglucosamine + sulfate in the lysosome. MAR07411 (EC 3.2.1.52), encoded by HEXB or HEXD or HEXA.
- 2 H2O + keratan sulfate I, degradation product 24 → H+ + keratan sulfate I, degradation product 26 + N-acetylglucosamine + sulfate in the lysosome. MAR07407 (EC 3.2.1.52), encoded by HEXB or HEXD or HEXA.
- 2 H2O + keratan sulfate I, degradation product 21 → H+ + keratan sulfate I, degradation product 23 + N-acetylglucosamine + sulfate in the lysosome. MAR07403 (EC 3.2.1.52), encoded by HEXB or HEXD or HEXA.
- 2 H2O + keratan sulfate I, degradation product 18 → H+ + keratan sulfate I, degradation product 20 + N-acetylglucosamine + sulfate in the lysosome. MAR07398 (EC 3.2.1.52), encoded by HEXB or HEXD or HEXA.
- 2 H2O + keratan sulfate I, degradation product 15 → H+ + keratan sulfate I, degradation product 17 + N-acetylglucosamine + sulfate in the lysosome. MAR07395 (EC 3.2.1.52), encoded by HEXB or HEXD or HEXA.
- 2 H2O + keratan sulfate I, degradation product 12 → H+ + keratan sulfate I, degradation product 14 + N-acetylglucosamine + sulfate in the lysosome. MAR07391 (EC 3.2.1.52), encoded by HEXB or HEXD or HEXA.
- 2 H2O + keratan sulfate I, degradation product 9 → H+ + keratan sulfate I, degradation product 11 + N-acetylglucosamine + sulfate in the lysosome. MAR07387 (EC 3.2.1.52), encoded by HEXB or HEXD or HEXA.
- 3 H2O + keratan sulfate I, degradation product 6 → H+ + keratan sulfate I, degradation product 8 + 2 N-acetylglucosamine + sulfate in the lysosome. MAR07382 (EC 3.2.1.52), encoded by HEXB or HEXD or HEXA.
- H2O + keratan sulfate II (core 2-linked) → keratan sulfate II (core 2-linked), degradation product 1 + N-acetylneuraminate in the lysosome. MAR07455 (EC 3.1.6.4, 3.2.1.18, 3.2.1.23, 3.4.16.5), encoded by CTSA and GALNS and GLB1 and NEU1.
- H2O + keratan sulfate II (core 2-linked), degradation product 1 → H+ + keratan sulfate II (core 2-linked), degradation product 2 + sulfate in the lysosome. MAR07456 (EC 3.1.6.4, 3.2.1.18, 3.2.1.23, 3.4.16.5), encoded by CTSA and GALNS and GLB1 and NEU1.
- 2 H2O + keratan sulfate II (core 2-linked), degradation product 2 → 2 galactose + keratan sulfate II (core 2-linked), degradation product 3 in the lysosome. MAR07457 (EC 3.1.6.4, 3.2.1.18, 3.2.1.23, 3.4.16.5), encoded by CTSA and GALNS and GLB1 and NEU1.
- H2O + keratan sulfate II (core 2-linked), degradation product 3 → H+ + keratan sulfate II (core 2-linked), degradation product 4 + sulfate in the lysosome. MAR07458 (EC 3.1.6.14), encoded by GNS.
- H2O + keratan sulfate II (core 2-linked), degradation product 4 → keratan sulfate II (core 2-linked), degradation product 5 + N-acetylglucosamine in the lysosome. MAR07460 (EC 3.2.1.52), encoded by HEXB or HEXD or HEXA.
- H2O + keratan sulfate II (core 2-linked), degradation product 5 → galactose + keratan sulfate II (core 2-linked), degradation product 6 in the lysosome. MAR07461 (EC 3.1.6.4, 3.2.1.18, 3.2.1.23, 3.4.16.5), encoded by CTSA and GALNS and GLB1 and NEU1.
- 2 H2O + keratan sulfate II (core 2-linked), degradation product 6 → H+ + keratan sulfate II (core 2-linked), degradation product 8 + N-acetylglucosamine + sulfate in the lysosome. MAR07462 (EC 3.2.1.52), encoded by HEXB or HEXD or HEXA.
- H2O + keratan sulfate II (core 2-linked), degradation product 8 → galactose + keratan sulfate II (core 2-linked), degradation product 9 in the lysosome. MAR07465 (EC 3.1.6.4, 3.2.1.18, 3.2.1.23, 3.4.16.5), encoded by CTSA and GALNS and GLB1 and NEU1.
- H2O + keratan sulfate II (core 2-linked), degradation product 9 → F1alpha + N-acetylglucosamine in the lysosome. MAR07466 (EC 3.2.1.52), encoded by HEXB or HEXD or HEXA.
- F1alpha + H2O → core 6 + galactose in the lysosome. MAR07467 (EC 3.1.6.4, 3.2.1.18, 3.2.1.23, 3.4.16.5), encoded by CTSA and GALNS and GLB1 and NEU1.
- core 6 + H2O → N-acetylglucosamine + Tn-antigen in the lysosome. MAR07468, no gene assigned.
- H+ + Tn-antigen + UDP → [protein]-L-serine + UDP-N-acetyl-D-galactosamine in the lysosome. MAR07469 (EC 3.2.1.49), encoded by NAGA.
- H+ + Tn-antigen + UDP → UDP-N-acetyl-D-galactosamine + Protein-Linked Serine Or Threonine Residue (O-Glycosylation Site) in the lysosome. N-Acetylgalactosaminidase, Alpha- (EC 3.2.1.49), encoded by NAGA. PMID 2174888, 2551294.
- H2O + keratan sulfate II (core 2-linked), degradation product 6 → H+ + keratan sulfate II (core 2-linked), degradation product 7 + sulfate in the lysosome. MAR07463 (EC 3.1.6.14), encoded by GNS.
- H2O + keratan sulfate II (core 2-linked), degradation product 7 → keratan sulfate II (core 2-linked), degradation product 8 + N-acetylglucosamine in the lysosome. MAR07464 (EC 3.2.1.52), encoded by HEXB or HEXD or HEXA.
- 2 H2O + keratan sulfate II (core 2-linked), degradation product 3 → H+ + keratan sulfate II (core 2-linked), degradation product 5 + N-acetylglucosamine + sulfate in the lysosome. MAR07459 (EC 3.2.1.52), encoded by HEXB or HEXD or HEXA.
- H2O + keratan sulfate II (core 4-linked) → keratan sulfate II (core 4-linked), degradation product 1 + N-acetylneuraminate in the lysosome. MAR07484 (EC 3.1.6.4, 3.2.1.18, 3.2.1.23, 3.4.16.5), encoded by CTSA and GALNS and GLB1 and NEU1.
- H2O + keratan sulfate II (core 4-linked), degradation product 1 → H+ + keratan sulfate II (core 4-linked), degradation product 2 + sulfate in the lysosome. MAR07485 (EC 3.1.6.4, 3.2.1.18, 3.2.1.23, 3.4.16.5), encoded by CTSA and GALNS and GLB1 and NEU1.
- 2 H2O + keratan sulfate II (core 4-linked), degradation product 2 → 2 galactose + keratan sulfate II (core 4-linked), degradation product 3 in the lysosome. MAR07486 (EC 3.1.6.4, 3.2.1.18, 3.2.1.23, 3.4.16.5), encoded by CTSA and GALNS and GLB1 and NEU1.
- H2O + keratan sulfate II (core 4-linked), degradation product 3 → H+ + keratan sulfate II (core 4-linked), degradation product 4 + sulfate in the lysosome. MAR07487 (EC 3.1.6.14), encoded by GNS.
- 2 H2O + keratan sulfate II (core 4-linked), degradation product 4 → keratan sulfate II (core 2-linked), degradation product 5 + 2 N-acetylglucosamine in the lysosome. MAR07489 (EC 3.2.1.52), encoded by HEXB or HEXD or HEXA.
- 3 H2O + keratan sulfate II (core 4-linked), degradation product 3 → H+ + keratan sulfate II (core 2-linked), degradation product 5 + 2 N-acetylglucosamine + sulfate in the lysosome. MAR07488 (EC 3.2.1.52), encoded by HEXB or HEXD or HEXA.